Unassigned in Escherichia coli SWW33
Subsystem of AGORA2 Escherichia coli SWW33, a genome-scale metabolic model of Escherichia coli SWW33, version 2.01. It holds 5 reactions and 3 genes.

- ATP + H+ + Propionate -> Propinol adenylate + Diphosphate in the cytosol. Propanoate:CoA ligase (AMP-forming) irreversible, encoded by C827_RS03730.
- Propinol adenylate + CoA <-> AMP + H+ + Propanoyl-CoA in the cytosol. Propinol Adenylate:Coa Ligase (AMP-Forming) Ec:6.2.1.17 Ec:6.2.1.1, encoded by C827_RS03730.
- ATP + D-glycerate -> 3-Phospho-D-glycerate + ADP + H+ in the cytosol. ATP:(R)-Glycerate 3-Phosphotransferase Ec:2.7.1.31, encoded by C827_RS20745.
- Isocitrate + NADP+ <-> oxalatosuccinate(3-) + H+ + NADPH in the cytosol. Isocitrate:NADP+ Oxidoreductase (Decarboxylating) Ec:1.1.1.42, encoded by C827_RS17975.
- oxalatosuccinate(3-) + H+ -> 2-Oxoglutarate + CO2 in the cytosol. Oxalosuccinate:NADP+ Oxidoreductase (Decarboxylating) Ec:1.1.1.42, encoded by C827_RS17975.